blankName (saracardoso/Metabolic_Models), a genome-scale metabolic model of Homo sapiens: subsystems with one or two reactions

Fatty acid desaturation (odd-chain)
- H+ + heptadecanoyl-CoA + NADPH + O2 -> (10Z)-heptadecenoyl-CoA + 2 H2O + NADP+ in the cytosol. MAR02288 (EC 1.14.19.1), encoded by SCD or SCD5.
- H+ + heptadecanoyl-CoA + NADPH + O2 -> 9-heptadecenoyl-CoA + 2 H2O + NADP+ in the cytosol. MAR02289 (EC 1.14.19.1), encoded by SCD or SCD5. Closed in the default model.

Lipoic acid metabolism
- H+ + lipoic acid + NADH <-> dihydrolipoate + NAD+ in the cytosol. MAR06397 (EC 1.8.1.4), encoded by DLD.

Beta oxidation of odd-chain fatty acids (peroxisomal)
- 10 CoA + 10 H2O + 10 NAD+ + 10 O2 + tricosanoyl-CoA -> 10 acetyl-CoA + 10 H+ + 10 H2O2 + 10 NADH + propanoyl-CoA in the peroxisome. MAR03056, no gene assigned. PMID 16756494.

Urea cycle
- 2 ATP + CO2 + H2O + NH4+ -> 2 ADP + carbamoyl-phosphate + 3 H+ + Pi in the mitochondria. Carbon-Dioxide:Ammonia Ligase (ADP-Forming, Carbamate-Phosphorylating) (EC 6.3.4.16), encoded by CPS1. PMID 15897806, 175068, 2893372, 3886433, 4347313, 7248316. Closed in the default model.
- 4-aminobutanal <-> 1-pyrroline + H2O in the cytosol. RE0691C, no gene assigned. PMID 10047787, 7040832.

Vitamin C metabolism
- monodehydroascorbate -> dehydroascorbic acid + H+ in the cytosol. RE2898C (EC 1.1.1.188), no gene assigned. PMID 11160563.

Vitamin B2 metabolism
- FAD + H2O -> AMP + 2 H+ + FMN in the extracellular. FAD Diphosphatase, encoded by ENPP1.

CoA catabolism
- H2O + CoA -> Pi + dephospho-CoA in the extracellular. Lysosomal Acid Phosphorylase (CoA), no gene assigned. Closed in the default model.

Hippurate metabolism
- ATP + CoA + benzoate -> AMP + PPi + Benzoyl Coenzyme A in the mitochondria. Benzoyl Coenzyme A Formation, no gene assigned. PMID 20849615, 23342949.
- glycine + Benzoyl Coenzyme A -> CoA + H+ + hippurate in the mitochondria. Hippurate (Benzoylglycinate) Formation, no gene assigned. PMID 20849615, 23342949.